Pathway: Phenylalanine metabolism - Maribacter sp. 1_2014MBL_MicDiv
KEGG pathway marm00360
Organism: Maribacter sp. 1_2014MBL_MicDiv (Prokaryotes > Bacteria > Bacteroidota > Maribacter)
Genes are placed on KEGG's reference pathway by orthology. The organism may not use every step.
Class: Metabolism > Amino acid metabolism

Reactions
- trans-Cinnamate => cis-3-(3-Carboxyethenyl)-3,5-cyclohexadiene-1,2-diol. trans-Cinnamate + Oxygen + NADH + H+ <=> cis-3-(3-Carboxyethenyl)-3,5-cyclohexadiene-1,2-diol + NAD+ (R06783, EC 1.14.12.19). Catalysed by 3-phenylpropionate/trans-cinnamate dioxygenase ferredoxin reductase component: YQ22_01785.
- 4-Hydroxy-2-oxopentanoate => Acetaldehyde. Acetaldehyde + Pyruvate <=> 4-Hydroxy-2-oxopentanoate (R00750, EC 4.1.3.39). Catalysed by 4-hydroxy 2-oxovalerate aldolase: YQ22_08335.
- Phenylacetyl-CoA => 2-(1,2-Epoxy-1,2-dihydrophenyl)acetyl-CoA. Phenylacetyl-CoA + Oxygen + NADPH + H+ <=> 2-(1,2-Epoxy-1,2-dihydrophenyl)acetyl-CoA + H2O + NADP+ (R09838, EC 1.14.13.149). Catalysed by ring-1,2-phenylacetyl-CoA epoxidase subunit PaaE: YQ22_08480.
- (3S)-3-Hydroxyadipyl-CoA => 3-Oxoadipyl-CoA. (3S)-3-Hydroxyadipyl-CoA + NAD+ <=> 3-Oxoadipyl-CoA + NADH + H+ (R06941, EC 1.1.1.157). Catalysed by 3-hydroxybutyryl-CoA dehydrogenase: YQ22_18575.
- Phenylpropanoate => cis-3-(Carboxy-ethyl)-3,5-cyclo-hexadiene-1,2-diol. Phenylpropanoate + Oxygen + NADH + H+ <=> cis-3-(Carboxy-ethyl)-3,5-cyclo-hexadiene-1,2-diol + NAD+ (R06782, EC 1.14.12.19). Catalysed by 3-phenylpropionate/trans-cinnamate dioxygenase ferredoxin reductase component: YQ22_01785.
- Phenylpyruvate <=> L-Phenylalanine. L-Phenylalanine + 2-Oxoglutarate <=> Phenylpyruvate + L-Glutamate (R00694, EC 2.6.1.1, 2.6.1.9). Catalysed by aspartate aminotransferase: YQ22_03515, YQ22_03830; histidinol-phosphate aminotransferase: YQ22_05225, YQ22_10590, YQ22_16885.
- D-Phenylalanine => Phenylpyruvate. D-Phenylalanine + H2O + Quinone <=> Phenylpyruvate + Ammonia + Hydroquinone (R01374, EC 1.4.5.1). Catalysed by D-amino-acid dehydrogenase: YQ22_13935.
- Phenylpyruvate => 2-Hydroxyphenylacetate. Phenylpyruvate + Oxygen <=> 2-Hydroxyphenylacetate + CO2 (R01372, EC 1.13.11.27). Catalysed by 4-hydroxyphenylpyruvate dioxygenase: YQ22_05220.
- D-Phenylalanine <=> Phenylpyruvate. D-Phenylalanine + 2-Oxoglutarate <=> Phenylpyruvate + D-Glutamate (R01582, EC 2.6.1.21). Catalysed by D-alanine transaminase: YQ22_17455.
- 2-Phenylacetamide => Phenylacetic acid. 2-Phenylacetamide + H2O <=> Phenylacetic acid + Ammonia (R02540, EC 3.5.1.4). Catalysed by amidase: YQ22_02970.
- L-Phenylalanine => 2-Phenylacetamide. L-Phenylalanine + Oxygen <=> 2-Phenylacetamide + CO2 (R00698, EC 1.11.1.21). Catalysed by catalase-peroxidase: YQ22_08200.
- L-Phenylalanine => L-Tyrosine. Tetrahydrobiopterin + L-Phenylalanine + Oxygen <=> Dihydrobiopterin + L-Tyrosine + H2O (R01795, EC 1.14.16.1). Catalysed by phenylalanine-4-hydroxylase: YQ22_04765.
